One subsystem of AGORA2 Acinetobacter baumannii OIFC074, a genome-scale metabolic model of Acinetobacter baumannii OIFC074, version 2.01: 4 reactions and 8 genes.

1. Malonate decarboxylase, EC 4.1.1.89
   Malonate + H+ => Acetate + CO2  (cytosol)
   Genes: ACIN5074_RS21675 and unknown gene and ACIN5074_RS21670 and unknown genes and ACIN5074_RS21680 and ACIN5074_RS21690
   MetaNetX MNXR8903

2. NADPH protein-disulfide oxidoreductase
   NADP+ + Protein dithiol <=> H+ + NADPH + Protein disulfide  (cytosol)
   Genes: ACIN5074_RS21615
   MetaNetX MNXR7442

3. Tricarballylate oxidase
   Ubiquinone-8 + Tricarballylate => cis-Aconitate + Ubiquinol-8  (cytosol)
   Genes: ACIN5074_RS14425 and ACIN5074_RS14430
   MetaNetX MNXR80843

4. Peptide-methionine thioredoxin-disulfide S-oxidoreductase
   H2O + Peptide-L-methionine + Oxidized thioredoxin <=> Peptide-L-methionine (R)-S-oxide + Reduced thioredoxin  (cytosol)
   Genes: ACIN5074_RS15085
   MetaNetX MNXR85179

Genes: ACIN5074_RS21675, ACIN5074_RS21670, ACIN5074_RS21680, ACIN5074_RS21690, ACIN5074_RS21615, ACIN5074_RS14425, ACIN5074_RS14430, ACIN5074_RS15085

Subsystem: Others